SRR9206195.asm1 (Gibbons-Lab/2021_microbiome_course_data): Fructose and mannose metabolism
Organism: an organism or community that the file does not name
6 reactions and 4 genes.
The model file names no subsystems; reactions are grouped by the subsystem or pathway that their identifiers have in BiGG, VMH, KEGG or MetaCyc, so a group may be only a fragment of its pathway.

1. A6PAG
   ATP + D-Galactose => ADP + D-Galactose 6-phosphate + H+  (cytosol)

2. CD6P
   CTP + D-Fructose 6-phosphate => CDP + D-Fructose 1,6-bisphosphate + H+  (cytosol)
   Genes: k141_0_106

3. D Fructose 1 phosphate D glyceraldehyde 3 phosphate lyase, EC 4.1.2.13
   D-Fructose 1-phosphate <=> Dihydroxyacetone phosphate + D-Glyceraldehyde  (cytosol)
   Genes: k141_66_274

4. ID6P
   D-Fructose 6-phosphate + ITP => D-Fructose 1,6-bisphosphate + H+ + IDP  (cytosol)
   Genes: k141_0_106

5. Mannose 1 phosphate guanylyltransferase, EC 2.7.7.13
   GTP + H+ + D-Mannose 1-phosphate => GDP-D-mannose + Diphosphate  (cytosol)
   Genes: k141_25_24 or k141_38_1

6. UTP:D-fructose-6-phosphate 1-phosphotransferase EC:2.7.1.11
   D-Fructose 6-phosphate + UTP => D-Fructose 1,6-bisphosphate + H+ + UDP  (cytosol)
   Genes: k141_0_106

Genes: k141_0_106, k141_66_274, k141_25_24, k141_38_1